De Novo Triacylglycerol Biosynthesis TG(i-22:0/a-25:0/13:0) (SMP0149107, PW150776)

Organism: Mus musculus
Category: Metabolite Pathway / Metabolic
Propagated by homology from PW042978

Description:
A triglyceride (TG, triacylglycerol, TAG, or triacylglyceride) is an ester derived from glycerol and three fatty acids. Triglycerides are the main constituents of body fat in humans and other animals, as well as vegetable fat. They are also present in the blood to enable the bidirectional transference of adipose fat and blood glucose from the liver, and are a major component of human skin oils. (Wikipedia) De novo biosynthesis of triglycerides is also known as the phosphatidic acid pathway, and it is mainly associated with the liver and adipose tissue. All membrane-localized enzymes are coloured dark green in the image. First, dihydroxyacetone phosphate (or glycerone phosphate) from glycolysis is used by the cytosolic enzyme glycerol-3-phosphate dehydrogenase [NAD(+)] to synthesize sn-glycerol 3-phosphate. Second, the mitochondrial outer membrane enzyme glycerol-3-phosphate acyltransferase esterifies an acyl-group to the sn-1 position of sn-glycerol 3-phosphate to form 1-acyl-sn-glycerol 3-phosphate (lysophosphatidic acid or LPA). The next three steps are localized to the endoplasmic reticulum membrane. The enzyme 1-acyl-sn-glycerol-3-phosphate acyltransferase converts LPA into phosphatidic acid (1,2-diacyl-sn-glycerol 3-phosphate) by esterifying an acyl-group to the sn-2 position of the glycerol backbone. Next, magnesium-dependent phosphatidate phosphatase catalyzes the conversion of phosphatidic acid into diacylglycerol. Last, the enzyme diacylglycerol O-acyltransferase synthesizes triacylglycerol from diacylglycerol and a fatty acyl-CoA.

Reactions among these elements:
1. Dihydroxyacetone phosphate + NADH => Glycerol 3-phosphate + NAD; enzyme: Glycerol-3-phosphate dehydrogenase [NAD(+)], cytoplasmic (Gpd1)
2. Isodocosanoyl-CoA + Glycerol 3-phosphate => Coenzyme A + LysoPA(i-22:0/0:0); enzyme: Glycerol-3-phosphate acyltransferase (Gpam)
3. LysoPA(i-22:0/0:0) + Anteisopentacosanoyl-CoA => Coenzyme A + PA(i-22:0/a-25:0); enzyme: 1-Acyl-sn-glycerol-3-phosphate acyltransferase
4. PA(i-22:0/a-25:0) + Water => DG(i-22:0/a-25:0/0:0) + Phosphate; enzyme: Phosphatidate phosphatase
5. DG(i-22:0/a-25:0/0:0) + Tridecanoyl-CoA => TG(i-22:0/a-25:0/13:0) + Coenzyme A; enzyme: Diacylglycerol O-acyltransferase

Proteins:
Glycerol-3-phosphate dehydrogenase [NAD(+)], cytoplasmic (Gpd1, P13707)

Metabolites:
Anteisopentacosanoyl-CoA; Coenzyme A; DG(i-22:0/a-25:0/0:0); Dihydroxyacetone phosphate; Glycerol 3-phosphate; Hydrogen Ion; Isodocosanoyl-CoA; LysoPA(i-22:0/0:0); NAD; NADH; PA(i-22:0/a-25:0); Phosphate; TG(i-22:0/a-25:0/13:0); Tridecanoyl-CoA; Water

References:
PMID 3027100, PMID 3755721, PMID 3015943, PMID 1721057, PMID 16682971, PMID 16141072, PMID 9299423, PMID 14656967, PMID 15367102, PMID 11792863, PMID 11138012, PMID 9789033